Beta oxidation of phytanic acid (peroxisomal) in Homo sapiens
Subsystem of blankName (saracardoso/Metabolic_Models), a genome-scale metabolic model of Homo sapiens. It holds 21 reactions and 24 genes.

1. MAR03480, EC 6.2.1.24
   AMP + phytanoyl-CoA + PPi ⇌ ATP + CoA + phytanic acid  (cytosol)
   Genes: SLC27A2
   Evidence: PMID 11356164, 11356164
   KEGG R03631; MetaNetX MNXR103785, MNXR108311

2. MAR03482, EC 6.2.1.24
   AMP + phytanoyl-CoA + PPi ⇌ ATP + CoA + phytanic acid  (peroxisome)
   Genes: SLC27A2
   Evidence: PMID 11356164, 11356164, 10198260
   KEGG R03631; MetaNetX MNXR108311

3. MAR03484, EC 1.14.11.18
   AKG + O2 + phytanoyl-CoA → 2-hydroxyphytanoyl-CoA + CO2 + succinate  (peroxisome)
   Genes: PHYH
   Evidence: PMID 8954107, 8954107, 16186124, 11555634
   KEGG R05722; MetaNetX MNXR109782

4. MAR03486, EC 4.1.-.-
   2-hydroxyphytanoyl-CoA → 2(S)-pristanal + formyl-CoA  (peroxisome)
   Genes: HACL1 or KRTAP11-1
   Evidence: PMID 10468558, 10468558, 9166898
   MetaNetX MNXR118525

5. MAR03488, EC 1.14.11.18
   2(S)-pristanal + H2O + NAD+ → (2R,6S,10S)-pristanate + 2 H+ + NADH  (peroxisome)
   Genes: PHYH
   Evidence: PMID 9662422, 9662422, 11356164, 11356164
   MetaNetX MNXR95747

6. MAR03489, EC 6.2.1.3
   (2R,6S,10S)-pristanate + ATP + CoA ⇌ (2S)-pristanoyl-CoA + AMP + PPi  (peroxisome)
   Genes: ACSL4 or ACSBG1 or ACOT2 or ACSL3 or ACSBG2 or SLC27A2 or ACSL1 or ACSL6 or ACOT4 or ACSL5 or MEIKIN
   Evidence: PMID 11356164, 11356164

7. MAR03498, EC 1.3.3.6
   (2S)-pristanoyl-CoA + O2 → H2O2 + trans-2,3-dehydropristanoyl-CoA  (peroxisome)
   Genes: ACOX3 or ACOX1
   Evidence: PMID 11356164, 9271077, 11356164, 8387517, 8943006, 15599942
   MetaNetX MNXR124340

8. MAR03501, EC 4.2.1.17
   H2O + trans-2,3-dehydropristanoyl-CoA → 3-hydroxypristanoyl-CoA  (peroxisome)
   Genes: HADHA and EHHADH and ECI1 and ECI2
   Evidence: PMID 11060359, 16385454, 8902629, 9089413
   MetaNetX MNXR124341

9. MAR03503, EC 1.1.1.35, 1.1.1.211
   3-hydroxypristanoyl-CoA + NAD+ → 3-ketopristanoyl-CoA + H+ + NADH  (peroxisome)
   Genes: ACAA1 and EHHADH and HSD17B4
   Evidence: PMID 11060359, 16385454, 8902629, 9089413

10. MAR03505, EC 2.3.1.154
   3-ketopristanoyl-CoA + CoA → 4,8,12-trimethyltridecanoyl-CoA + propanoyl-CoA  (peroxisome)
   Genes: ACAA1 and MYO5B
   Evidence: PMID 10706581, 16685654
   KEGG R05330; MetaNetX MNXR109488

11. MAR03506, EC 1.3.3.6
   4,8,12-trimethyltridecanoyl-CoA + O2 → (4R,8R,12R)-trimethyl-(2E)-tridecenoyl-CoA + H2O2  (peroxisome)
   Genes: ACOX3 or ACOX1
   Evidence: PMID 11356164, 9271077, 11356164, 9271077, 9469587

12. MAR03508, EC 4.2.1.17
   (4R,8R,12R)-trimethyl-(2E)-tridecenoyl-CoA + H2O → 3(R)-hydroxy-(4R,8R,12R)-trimethyl-tridecanoyl-CoA  (peroxisome)
   Genes: HADHA and EHHADH and ECI1 and ECI2
   Evidence: PMID 11060359, 11060359

13. MAR03509, EC 1.1.1.35, 1.1.1.211
   3(R)-hydroxy-(4R,8R,12R)-trimethyl-tridecanoyl-CoA + NAD+ → 3-oxo-(4R,8R,12R)-trimethyl-tridecanoyl-CoA + H+ + NADH  (peroxisome)
   Genes: ACAA1 and EHHADH and HSD17B4
   Evidence: PMID 11060359, 11060359

14. MAR03510, EC 2.3.1.16
   3-oxo-(4R,8R,12R)-trimethyl-tridecanoyl-CoA + CoA → (2R,6R,10R)-trimethyl-hendecanoyl-CoA + acetyl-CoA  (peroxisome)
   Genes: ACAA1 and MYO5B
   Evidence: PMID 11060359, 11060359

15. MAR03511, EC 5.1.99.4
   (2R,6R,10R)-trimethyl-hendecanoyl-CoA → (2S,6R,10R)-trimethyl-hendecanoyl-CoA  (peroxisome)
   Genes: AMACR
   Evidence: PMID 11060359, 11060359

16. MAR03512, EC 1.3.3.6
   (2S,6R,10R)-trimethyl-hendecanoyl-CoA + O2 → (2S,6R,10R)-trimethyl-(2E)-hendecenoyl-CoA + H2O2  (peroxisome)
   Genes: ACOX3 or ACOX1
   Evidence: PMID 11356164, 9271077, 11356164, 9271077

17. MAR03513, EC 4.2.1.17
   (2S,6R,10R)-trimethyl-(2E)-hendecenoyl-CoA + H2O → 3(R)-hydroxy-(2S,6R,10)-trimethyl-hendecanoyl-CoA  (peroxisome)
   Genes: HADHA and EHHADH and ECI1 and ECI2
   Evidence: PMID 11060359, 11060359

18. MAR03514, EC 1.1.1.35, 1.1.1.211
   3(R)-hydroxy-(2S,6R,10)-trimethyl-hendecanoyl-CoA + NAD+ → 3-oxo-(2S,6R,10R)-trimethyl-hendecanoyl-CoA + H+ + NADH  (peroxisome)
   Genes: ACAA1 and EHHADH and HSD17B4
   Evidence: PMID 11060359, 11060359

19. MAR03515, EC 2.3.1.154
   3-oxo-(2S,6R,10R)-trimethyl-hendecanoyl-CoA + CoA → 4(R),8-dimethyl-nonanoyl-CoA + propanoyl-CoA  (peroxisome)
   Genes: ACAA1 and MYO5B
   Evidence: PMID 11060359, 11060359

20. MAR03491, EC 5.1.99.4
   (2R)-pristanoyl-CoA → (2S)-pristanoyl-CoA  (peroxisome)
   Genes: AMACR
   Evidence: PMID 11060344, 11060359, 7649182
   Rhea 40450, 40447; MetaNetX MNXR124916 Closed in the default model.

21. MAR03493, EC 6.2.1.-
   (2R)-pristanoyl-CoA + AMP + PPi → ATP + CoA + pristanic acid  (peroxisome)
   Genes: SLC27A2
   Evidence: PMID 11356164, 11356164, 10198260
   MetaNetX MNXR103786, MNXR123753 Closed in the default model.

Genes: SLC27A2, PHYH, HACL1, KRTAP11-1, ACSL4, ACSBG1, ACOT2, ACSL3, ACSBG2, ACSL1, ACSL6, ACOT4, ACSL5, MEIKIN, AMACR, ACOX3, ACOX1, HADHA, EHHADH, ECI1, ECI2, ACAA1, HSD17B4, MYO5B